KBase model GCF_000006725.1: One carbon pool by folate
Organism: Xylella fastidiosa 9a5c
7 reactions and 5 genes.
The model file names no subsystems; reactions are grouped by the subsystem or pathway that their identifiers have in BiGG, VMH, KEGG or MetaCyc, so a group may be only a fragment of its pathway.

1. 5-methyltetrahydrofolate:NADP+ oxidoreductase, EC 1.5.1.20
   NADP + 5-Methyltetrahydrofolate ⇌ NADPH + H+ + 5-10-Methylenetetrahydrofolate  (cytosol)
   Genes: XF_RS04750

2. 5,10-methylenetetrahydrofolate:NADP+ oxidoreductase, EC 1.5.1.5
   NADP + 5-10-Methylenetetrahydrofolate ⇌ NADPH + 5-10-Methenyltetrahydrofolate  (cytosol)
   Genes: XF_RS10515

3. 5,10-Methenyltetrahydrofolate 5-hydrolase(decyclizing), EC 3.5.4.9
   H2O + 5-10-Methenyltetrahydrofolate ⇌ H+ + 10-Formyltetrahydrofolate  (cytosol)
   Genes: XF_RS10515

4. 5-methyltetrahydrofolate:NAD+ oxidoreductase, EC 1.5.1.20
   NAD + 5-Methyltetrahydrofolate ⇌ NADH + H+ + 5-10-Methylenetetrahydrofolate  (cytosol)
   Genes: XF_RS04750

5. 5-Formyltetrahydrofolate cyclo-ligase (ADP-forming), EC 6.3.3.2
   ATP + 5-Formyltetrahydrofolate → ADP + Phosphate + 5-10-Methenyltetrahydrofolate  (cytosol)
   Genes: XF_RS08715

6. 5,6,7,8-Tetrahydrofolate:NADP+ oxidoreductase, EC 1.5.1.3
   NADP + Tetrahydrofolate ⇌ NADPH + H+ + Dihydrofolate  (cytosol)
   Genes: XF_RS06140 or XF_RS10115

7. Dihydrofolate:NADP+ oxidoreductase, EC 1.5.1.3
   NADP + Dihydrofolate ⇌ NADPH + H+ + Folate  (cytosol)
   Genes: XF_RS06140 or XF_RS10115